reconC (gabrielatof/MCF7-Fn-MetabolicModel): Cholesterol metabolism
Organism: Homo sapiens
27 reactions and 20 genes.

1. dimethylallyltranstransferase, EC 2.5.1.1
   prenyl diphosphate(3-) + isopentenyl diphosphate(3-) -> diphosphate(3-) + geranyl diphosphate(3-)  (cytoplasm)
   Genes: GGPS1 [HGNC:4249]
   Evidence: PMID 17477828, 17477829

2. geranyltranstransferase, EC 2.5.1.10
   isopentenyl diphosphate(3-) + geranyl diphosphate(3-) -> diphosphate(3-) + 2-trans,6-trans-farnesyl diphosphate(3-)  (cytoplasm)
   Genes: GGPS1 [HGNC:4249]
   Evidence: PMID 17477828, 17477829

3. isopentenyl-diphosphate D-isomerase, EC 5.3.3.2
   isopentenyl diphosphate(3-) <-> prenyl diphosphate(3-)  (peroxisome)
   Genes: IDI2 [HGNC:23487] or IDI1 [HGNC:5387]
   Evidence: PMID 11111079
   Note: peroxisomal version - NJ

4. dimethylallyltranstransferase, EC 2.5.1.1
   prenyl diphosphate(3-) + isopentenyl diphosphate(3-) -> geranyl diphosphate(3-) + diphosphate(3-)  (peroxisome)
   Genes: FDPS [HGNC:3631]
   Evidence: PMID 8188698
   Note: peroxisomal version - NJ

5. geranyltranstransferase, EC 2.5.1.10
   isopentenyl diphosphate(3-) + geranyl diphosphate(3-) -> diphosphate(3-) + 2-trans,6-trans-farnesyl diphosphate(3-)  (peroxisome)
   Genes: FDPS [HGNC:3631]
   Evidence: PMID 8188698
   Note: peroxisomal version - NJ

6. C-14 sterol reductase, EC 1.3.1.70
   proton + 4,4-dimethyl-5alpha-cholesta-8,14,24-trien-3beta-ol + NADPH(4-) -> 14-demethyllanosterol + NADP(3-)  (endoplasmic reticulum)
   Genes: TM7SF2 [HGNC:11863]
   Evidence: PMID 16784888
   Note: NCD ER version NJ

7. C-4 sterol methyl oxidase (4,4-dimethylzymosterol)
   3 dioxygen + 3 proton + 3 NADPH(4-) + 14-demethyllanosterol -> 4 water + 3 NADP(3-) + 4beta-methylzymosterol-4alpha-carboxylic acid  (endoplasmic reticulum)
   Genes: MSMO1 [HGNC:10545]
   Note: EC 1.-.-.- NCD ER version NJ

8. C-3 sterol dehydrogenase (4-methylzymosterol)
   NADP(3-) + 4beta-methylzymosterol-4alpha-carboxylic acid -> proton + NADPH(4-) + 3-dehydro-4-methylzymosterol + carbon dioxide  (endoplasmic reticulum)
   Genes: NSDHL [HGNC:13398]
   Evidence: PMID 10710235, 14506130
   Note: NCD ER version NJ

9. C-4 methyl sterol oxidase
   dioxygen + NADP(3-) + 3-dehydro-4-methylzymosterol -> proton + NADPH(4-) + carbon dioxide + zymosterol intermediate 2  (endoplasmic reticulum)
   Genes: NSDHL [HGNC:13398]
   Note: double check rxn specifics - see lit ref: Marijanovic, Molecular Endocrinology 2003 17:1715-1725 ER version NJ

10. C-3 sterol keto reductase (zymosterol)
   proton + NADPH(4-) + zymosterol intermediate 2 -> NADP(3-) + zymosterol  (endoplasmic reticulum)
   Genes: HSD17B4 [HGNC:5213]
   Evidence: PMID 12829805

11. Lanosterol,NADPH:oxygen oxidoreductase (14-methyl cleaving) Biosynthesis of steroids EC:1.14.13.70
   3 dioxygen + 2 proton + 3 NADPH(4-) + lanosterol <-> 4 water + 4,4-dimethyl-5alpha-cholesta-8,14,24-trien-3beta-ol + 3 NADP(3-) + formate  (endoplasmic reticulum)
   Genes: CYP51A1 [HGNC:2649]
   Evidence: PMID 11969204, 7946524

12. lanosterol D24-reductase Biosynthesis of steroids EC:1.3.1.72
   NADP(3-) + 5alpha-cholest-7-en-3beta-ol <-> proton + NADPH(4-) + 5alpha-cholesta-7,24-dien-3beta-ol  (endoplasmic reticulum)
   Genes: DHCR24 [HGNC:2859]
   Evidence: PMID 7946524

13. 24-dehydrocholesterol reductase [Precursor]
   FADH2(2-) + 5alpha-cholesta-7,24-dien-3beta-ol -> FAD + 5alpha-cholest-7-en-3beta-ol  (endoplasmic reticulum)
   Genes: CYP7A1 [HGNC:2651] or DHCR24 [HGNC:2859]
   Evidence: PMID 17984220, 19520779, 19520780
   Note: lanosterol -> cholesterol pathway FAD known to be cofactor, other details missing NJ

14. Lathosterol oxidase, EC 1.3.3.2
   dioxygen + proton + NADPH(4-) + 5alpha-cholest-7-en-3beta-ol -> cholesta-5,7-dien-3beta-ol + 2 water + NADP(3-)  (endoplasmic reticulum)
   Genes: SC5D [HGNC:10547] or CYP7A1 [HGNC:2651]
   Evidence: PMID 10344195
   Note: lanosterol -> cholesterol pathway NJ

15. 7-dehydrocholesterol reductase, EC 1.3.1.21
   cholesta-5,7-dien-3beta-ol + proton + NADPH(4-) -> NADP(3-) + cholesterol  (endoplasmic reticulum)
   Genes: DHCR7 [HGNC:2860]
   Evidence: PMID 15670717
   Note: lanosterol -> cholesterol pathway see paper refs Moebius et al PNAS 95:1899-1902 - check/re-check lit for more specific details (NADPH known to be cofactor - also NADH?, possibly rev?) NJ

16. delta24-sterol reductase Biosynthesis of steroids EC:1.3.1.72
   proton + NADPH(4-) + zymosterol <-> NADP(3-) + 5alpha-cholest-8-en-3beta-ol  (endoplasmic reticulum)
   Genes: DHCR24 [HGNC:2859]
   Evidence: PMID 12162789, 9291139, 9638657

17. 3-beta-hydroxysteroid-delta(8),delta(7)-isomerase, EC 5.3.3.5
   5alpha-cholest-8-en-3beta-ol -> 5alpha-cholest-7-en-3beta-ol  (endoplasmic reticulum)
   Genes: EBP [HGNC:3133]
   Evidence: PMID 10391219
   Note: involved in lanosterol -> cholesterol pathway NJ

18. Lathosterol oxidase, EC 1.3.3.2
   dioxygen + proton + NADPH(4-) + 5alpha-cholesta-7,24-dien-3beta-ol -> 2 water + NADP(3-) + 7-dehydrodesmosterol  (endoplasmic reticulum)
   Genes: SC5D [HGNC:10547]
   Evidence: PMID 10344195
   Note: lanosterol -> cholesterol pathway NJ

19. 7-dehydrocholesterol reductase, EC 1.3.1.21
   proton + NADPH(4-) + 7-dehydrodesmosterol -> NADP(3-) + desmosterol  (endoplasmic reticulum)
   Genes: DHCR7 [HGNC:2860]
   Evidence: PMID 9465114
   Note: lanosterol -> cholesterol pathway see paper refs Moebius et al PNAS 95:1899-1902 - check/re-check lit for more specific details (NADPH known to be cofactor - also NADH?, possibly rev?) NJ

20. 24-dehydrocholesterol reductase [Precursor]
   FADH2(2-) + desmosterol -> cholesterol + FAD  (endoplasmic reticulum)
   Genes: DHCR24 [HGNC:2859]
   Evidence: PMID 17984220, 19520779, 19520780
   Note: lanosterol -> cholesterol pathway FAD known to be cofactor, other details missing NJ

21. Squalene epoxidase, endoplasmic reticular (NADP), EC 1.14.99.7
   dioxygen + proton + NADPH(4-) + squalene -> water + NADP(3-) + (S)-2,3-epoxysqualene  (endoplasmic reticulum)
   Genes: SQLE [HGNC:11279]
   Evidence: PMID 1964954

22. lanosterol synthase, EC 5.4.99.7
   (S)-2,3-epoxysqualene -> lanosterol  (endoplasmic reticulum)
   Genes: LSS [HGNC:6708]
   Evidence: PMID 17925399, 17925400, 18830876, 18830877
   Note: NCD ER version - NJ

23. Squalene synthase, EC 2.5.1.21
   proton + NADPH(4-) + 2 2-trans,6-trans-farnesyl diphosphate(3-) -> NADP(3-) + 2 diphosphate(3-) + squalene  (endoplasmic reticulum)
   Genes: FDFT1 [HGNC:3629]
   Evidence: PMID 1318747
   Note: This is a lumped reaction: Rxn 1: 2 frdp -> 2 ppi + presqualene diphosphate Rxn 2: presqualene diphosphate + NADPH -> squalene + NADP NCD ER version - NJ

24. 24-dehydrocholesterol reductase [Precursor]
   zymosterol + FADH2(2-) -> FAD + 5alpha-cholest-8-en-3beta-ol  (endoplasmic reticulum)
   Genes: DHCR24 [HGNC:2859]
   Evidence: PMID 17984220, 19520779, 19520780
   Note: lanosterol -> cholesterol pathway FAD known to be cofactor, other details missing NJ

25. 3-beta-hydroxysteroid-delta(8),delta(7)-isomerase, EC 5.3.3.5
   zymosterol -> 5alpha-cholesta-7,24-dien-3beta-ol  (endoplasmic reticulum)
   Genes: EBP [HGNC:3133]
   Evidence: PMID 10391219
   Note: involved in lanosterol -> cholesterol pathway NJ

26. Hydroxymethylglutaryl CoA synthase (ir), EC 4.1.3.5
   water + acetyl-CoA(4-) + acetoacetyl-CoA(4-) -> proton + coenzyme A(4-) + (3S)-3-hydroxy-3-methylglutaryl-CoA  (mitochondrion)
   Genes: HMGCS2 [HGNC:5008]
   Evidence: PMID 7893153
   Note: NCD New assignment: EC-2.3.3.10 EC-4.1.3.5 (created 1961, deleted 2002). Enzyme Commission mitochondrial enzyme NJ Made irreversible to match KEGG data for S. aureus

27. hydroxymethylglutaryl-CoA lyase, EC 4.1.3.4
   (3S)-3-hydroxy-3-methylglutaryl-CoA -> acetyl-CoA(4-) + acetoacetate  (mitochondrion)
   Genes: HMGCLL1 [HGNC:21359] or HMGCL [HGNC:5005]
   Evidence: PMID 11129331

Genes: TM7SF2, NSDHL, HSD17B4, MSMO1, DHCR24, CYP7A1, DHCR7, GGPS1, FDPS, EBP, HMGCS2, HMGCLL1, HMGCL, IDI2, IDI1, LSS, SC5D, SQLE, FDFT1, CYP51A1